# De Novo Triacylglycerol Biosynthesis TG(15:0/18:1(11Z)/20:5(5Z,8Z,11Z,14Z,17Z)) (SMP0073608, PW074624)

Organism: Bos taurus
Category: Metabolic

## Reactions
1. NADH + Dihydroxyacetone phosphate + Hydrogen Ion => NAD + Glycerol 3-phosphate; catalyst: Glycerol-3-phosphate dehydrogenase [NAD(+)], cytoplasmic (GPD1)
2. Pentadecanoyl-CoA + Glycerol 3-phosphate => Coenzyme A + LPA(15:0/0:0); catalyst: Dihydroxyacetone phosphate acyltransferase (GNPAT)
3. Transport: LPA(15:0/0:0) [Mitochondrial Outer Membrane] => LPA(15:0/0:0) [Endoplasmic Reticulum Membrane]
4. LPA(15:0/0:0) + cis-Vaccenoyl-CoA => Coenzyme A + PA(15:0/18:1(11Z)); catalyst: 1-acyl-sn-glycerol-3-phosphate acyltransferase alpha (AGPAT1)
5. Water + PA(15:0/18:1(11Z)) => DG(15:0/18:1(11Z)/0:0) + Phosphate; catalyst: Lipin 1 (LPIN1)
6. DG(15:0/18:1(11Z)/0:0) + Eicosapentaenoyl-CoA => Coenzyme A + TG(15:0/18:1(11Z)/20:5(5Z,8Z,11Z,14Z,17Z)); catalyst: Diacylglycerol O-acyltransferase 1 (DGAT1)

## Linked pathways
Glycolysis via Dihydroxyacetone phosphate

## Proteins
Glycerol-3-phosphate dehydrogenase [NAD(+)], cytoplasmic (GPD1, Q5EA88); Dihydroxyacetone phosphate acyltransferase (GNPAT, A4IF87); Lipin 1 (LPIN1, E1BPE8); Diacylglycerol O-acyltransferase 1 (DGAT1, Q8MK44); 1-acyl-sn-glycerol-3-phosphate acyltransferase alpha (AGPAT1, Q95JH2)

## Metabolites
Coenzyme A; DG(15:0/18:1(11Z)/0:0); Dihydroxyacetone phosphate; Eicosapentaenoyl-CoA; Glycerol 3-phosphate; Hydrogen Ion; LPA(15:0/0:0); NAD; NADH; PA(15:0/18:1(11Z)); Pentadecanoyl-CoA; Phosphate; TG(15:0/18:1(11Z)/20:5(5Z,8Z,11Z,14Z,17Z)); Water; cis-Vaccenoyl-CoA

## Description
A triglyceride (TG, triacylglycerol, TAG, or triacylglyceride) is an ester derived from glycerol and three fatty acids. Triglycerides are the main constituents of body fat in humans and other animals, as well as vegetable fat. They are also present in the blood to enable the bidirectional transference of adipose fat and blood glucose from the liver, and are a major component of human skin oils (Wikipedia). De novo biosynthesis of triglycerides is also known as the phosphatidic acid pathway, and it is mainly associated with the liver and adipose tissue. All membrane-localized enzymes are coloured dark green in the image. First, dihydroxyacetone phosphate (or glycerone phosphate) from glycolysis is used by the cytosolic enzyme glycerol-3-phosphate dehydrogenase [NAD(+)] to synthesize sn-glycerol 3-phosphate. Second, the mitochondrial outer membrane enzyme glycerol-3-phosphate acyltransferase esterifies an acyl-group to the sn-1 position of sn-glycerol 3-phosphate to form 1-acyl-sn-glycerol 3-phosphate (lysophosphatidic acid or LPA). The next three steps are localized to the endoplasmic reticulum membrane. The enzyme 1-acyl-sn-glycerol-3-phosphate acyltransferase converts LPA into phosphatidic acid (1,2-diacyl-sn-glycerol 3-phosphate) by esterifying an acyl-group to the sn-2 position of the glycerol backbone. Next, magnesium-dependent phosphatidate phosphatase catalyzes the conversion of phosphatidic acid into diacylglycerol. Last, the enzyme diacylglycerol O-acyltransferase synthesizes triacylglycerol from diacylglycerol and a fatty acyl-CoA.